Starch and sucrose metabolism in Enterococcus faecium 9930238 2
Subsystem of AGORA2 Enterococcus faecium 9930238 2, a genome-scale metabolic model of Enterococcus faecium 9930238 2, version 2.01. It holds 9 reactions and 8 genes.

- cellobiose + H2O -> 2 D-glucose in the cytosol. 1,4-beta-D-Glucan glucohydrolase (EC 3.2.1.21), encoded by SGY_RS08215 or SGY_RS07100 or SGY_RS13185.
- H2O + alpha-Methyl-D-glucoside <-> D-glucose + methanol in the cytosol. beta-glucosidase (methyl-alpha-D-glucoside) (EC 3.2.1.21), encoded by SGY_RS07100 or SGY_RS13185 or SGY_RS08215.
- H2O + beta-Methylglucoside <-> D-glucose + methanol in the cytosol. beta-glucosidase (EC 3.2.1.21), encoded by SGY_RS07100 or SGY_RS13185 or SGY_RS08215.
- Maltose + phosphate <-> beta D-Glucose 1-phosphate + D-glucose in the cytosol. Maltose phosphorylase (EC 2.4.1.8), encoded by (SGY_RS04730 or SGY_RS05135) and (SGY_RS05135 or SGY_RS04730).
- phosphate + Trehalose <-> beta D-Glucose 1-phosphate + D-glucose in the cytosol. alpha,alpha-Trehalose:orthophosphate beta-D-glucosyltransferase (EC 2.4.1.64), encoded by (SGY_RS04730 or SGY_RS05135) and (SGY_RS05135 or SGY_RS04730).
- H2O + Maltose -> 2 D-glucose in the cytosol. Alpha-Glucosidase (EC 3.2.1.20), encoded by SGY_RS11575.
- H2O + Maltose 6-phosphate -> D-Glucose 6-phosphate + D-glucose in the cytosol. maltose-6-phosphate hydrolase (EC 3.2.1.122), no gene assigned.
- Acetyl-CoA + Maltose <-> Acetyl-maltose + CoA in the cytosol. maltose O-acetyltransferase (EC 2.3.1.79), encoded by SGY_RS03985.
- H2O + alpha,alpha-Trehalose 6-phosphate -> D-Glucose 6-phosphate + D-glucose in the cytosol. trehalose-6-phosphate hydrolase (EC 3.2.1.93), encoded by SGY_RS04920.